One subsystem of C_comes_ATCC27758 (cumbof/muODE), a genome-scale metabolic model of an organism or community that the file does not name: 5 reactions and 6 genes.

1. hydrogen-carbonate:L-glutamine amido-ligase (ADP-forming, carbamate-phosphorylating), EC 6.3.5.5
   H2O + 2 ATP + L-Glutamine + H2CO3 → 2 H+ + 2 ADP + Phosphate + L-Glutamate + Carbamoylphosphate  (cytosol)
   Genes: (NZ_DS499516_1_10 or NZ_DS499532_1_14) and NZ_DS499532_1_13
   KEGG R00575; MetaNetX MNXR96485

2. Carbamoyl-phosphate:L-ornithine carbamoyltransferase, EC 2.1.3.3
   Carbamoylphosphate + Ornithine → H+ + Phosphate + Citrulline  (cytosol)
   Genes: NZ_DS499516_1_28
   KEGG R01398; MetaNetX MNXR102137

3. L-Citrulline:L-aspartate ligase (AMP-forming), EC 6.3.4.5
   ATP + L-Aspartate + Citrulline → 2 H+ + AMP + PPi + L-Argininosuccinate  (cytosol)
   Genes: NZ_DS499516_1_21
   MetaNetX MNXR95949

4. 2-(Nomega-L-arginino)succinate arginine-lyase (fumarate-forming), EC 4.3.2.1
   L-Argininosuccinate ⇌ Fumarate + L-Arginine  (cytosol)
   Genes: NZ_DS499516_1_22
   MetaNetX MNXR95948

5. rxn07456, EC 6.3.5.5
   2 ATP + NH3 + H2CO3 → 2 H+ + 2 ADP + Phosphate + Carbamoylphosphate  (cytosol)
   Genes: (NZ_DS499516_1_10 or NZ_DS499532_1_14) and NZ_DS499532_1_13
   KEGG R07641; MetaNetX MNXR96486

Subsystem: L-arginine biosynthesis IV (archaebacteria)